Cardiolipin Biosynthesis CL(i-19:0/12:0(3-OH)/i-19:0/12:0(3-OH)) (SMP0670549)

Organism: Escherichia coli (strain K12 / MC4100 / BW2952)
Category: Metabolite Pathway / Metabolic
Propagated by homology from SMP0641553

Description:
Phospholipids are membrane components in E. coli. The major phospholipids of E. coli are phosphatidylethanolamine, phosphatidylglycerol, and cardiolipin. All phospholipids contain sn-glycerol-3-phosphate esterified with fatty acids at the sn-1 and sn-2 positions. The reaction starts from a glycerone phosphate (dihydroxyacetone phosphate) produced in glycolysis. The glycerone phosphate is transformed into an sn-glycerol 3-phosphate (glycerol 3 phosphate) by NADPH-driven glycerol-3-phosphate dehydrogenase. sn-Glycerol 3-phosphate is transformed to a 1-acyl-sn-glycerol 3-phosphate (lysophosphatidic acid). This can be achieved by an sn-glycerol-3-phosphate acyltransferase that interacts either with a long-chain acyl-CoA or with an acyl-[acp]. The 1-acyl-sn-glycerol 3-phosphate is transformed into a 1,2-diacyl-sn-glycerol 3-phosphate (phosphatidic acid) through a 1-acylglycerol-3-phosphate O-acyltransferase. This compound is then converted into a CPD-diacylglycerol through a CTP phosphatidate cytididyltransferase. CPD-diacylglycerol can be transformed either into an L-1-phosphatidylserine or an L-1-phosphatidylglycerol-phosphate through a phosphatidylserine synthase or a phosphatidylglycerophosphate synthase, respectively. The L-1-phosphatidylserine transforms into L-1-phosphatidylethanolamine through a phosphatidylserine decarboxylase. On the other hand, L-1-phosphatidylglycerol-phosphate gets transformed into an L-1-phosphatidyl-glycerol through a phosphatidylglycerophosphatase. These 2 products combine to produce a cardiolipin and an ethanolamine. The L-1 phosphatidyl-glycerol can also interact with cardiolipin synthase resulting in a glycerol and a cardiolipin.